A KEGG organism pathway
Organism: Corynebacterium diphtheriae 31A (Prokaryotes > Bacteria > Actinomycetota > Corynebacterium)
Derived from the reference map by orthology, which does not show that the pathway is active here.

## Genes
- CD31A_0723: DNA helicase II / ATP-dependent DNA helicase PcrA [K03657; EC 5.6.2.4]
- uvrD (CD31A_0726): putative DNA helicase II [K03657; EC 5.6.2.4]
- pcrA (CD31A_0846): putative ATP-dependent DNA helicase II [K03657; EC 5.6.2.4]
- xseA (CD31A_0945): exodeoxyribonuclease VII large subunit [K03601; EC 3.1.11.6]
- xseB (CD31A_0944): exodeoxyribonuclease VII small subunit [K03602; EC 3.1.11.6]
- CD31A_1807: putative single-strand binding protein [K03111]
- ssb1 (CD31A_2313): single-stranded DNA-binding protein [K03111]
- dnaE (CD31A_1596): DNA polymerase III subunit alpha [K02337; EC 2.7.7.7]
- dnaN (CD31A_0002): DNA polymerase III subunit beta [K02338; EC 2.7.7.7]
- dnaX (CD31A_0252): DNA polymerase III subunits gamma and tau [K02343; EC 2.7.7.7]
- CD31A_1772: DNA polymerase III, delta subunit [K02340; EC 2.7.7.7]
- CD31A_0336: DNA polymerase III delta prime subunit [K02341; EC 2.7.7.7]
- CD31A_0258: DNA polymerase III subunit epsilon [K02342; EC 2.7.7.7]
- CD31A_1085: DNA polymerase III subunit epsilon [K02342; EC 2.7.7.7]
- CD31A_1588: putative DNA polymerase III epsilon subunit [K02342; EC 2.7.7.7]
- lig (CD31A_1086): DNA ligase [K01972; EC 6.5.1.2]

Name of this pathway: Mismatch repair - Corynebacterium diphtheriae 31A
KEGG pathway cdz03430
Class: Genetic Information Processing > Replication and repair

DNA mismatch repair (MMR) is a highly conserved biological pathway that plays a key role in maintaining genomic stability. MMR corrects DNA mismatches generated during DNA replication, thereby preventing mutations from becoming permanent in dividing cells. MMR also suppresses homologous recombination and was recently shown to play a role in DNA damage signaling. Defects in MMR are associated with genome-wide instability, predisposition to certain types of cancer including HNPCC, resistance to certain chemotherapeutic agents, and abnormalities in meiosis and sterility in mammalian systems. The Escherichia coli MMR pathway has been extensively studied and is well characterized. In E. coli, the mismatch-activated MutS-MutL-ATP complex licenses MutH to incise the nearest unmethylated GATC sequence. UvrD and an exonuclease generate a gap. This gap is filled by pol III and DNA ligase. The GATC sites are then methylated by Dam. Several human MMR proteins have been identified based on their homology to E. coli MMR proteins. These include human homologs of MutS and MutL. Although E. coli MutS and MutL proteins are homodimers, human MutS and MutL homologs are heterodimers. The role of hemimethylated dGATC sites as a signal for strand discrimination is not conserved from E. coli to human. Human MMR is presumed to be nick-directed in vivo, and is thought to discriminate daughter and template strands using a strand-specific nick.
